Tyrosine metabolism in Erysipelotrichaceae nov ERR1203923
Subsystem of AGORA2 Erysipelotrichaceae nov ERR1203923, a genome-scale metabolic model of Erysipelotrichaceae nov ERR1203923, version 2.01. It holds 3 reactions and 8 genes.

reaction | equation | compartment | EC | gene rule | PMID
PPND: prephenate dehydrogenase | NAD+ + Prephenate → 3-(4-hydroxyphenyl)pyruvate + CO2 + NADH | cytosol | 1.3.1.12 | ERR1203923.contigs.RAST.CDS.1329 | -
TYRTA: Tyrosine Transaminase | 2-Oxoglutarate + L-tyrosine ⇌ 3-(4-hydroxyphenyl)pyruvate + L-glutamate | cytosol | 2.6.1.1, 2.6.1.5, 2.6.1.57, 2.6.1.9 | (ERR1203923.contigs.RAST.CDS.2225 or ERR1203923.contigs.RAST.CDS.1323 or ERR1203923.contigs.RAST.CDS.2325 or ERR1203923.contigs.RAST.CDS.2079 or ERR1203923.contigs.RAST.CDS.677 or ERR1203923.contigs.RAST.CDS.3934) or ERR1203923.contigs.RAST.CDS.1323 or (ERR1203923.contigs.RAST.CDS.2044 and unknown gene) | -
PPND2: PrephenateNADP+ oxidoreductase(decarboxylating) | NADP+ + Prephenate → 3-(4-hydroxyphenyl)pyruvate + CO2 + NADPH | cytosol | 1.3.1.13 | ERR1203923.contigs.RAST.CDS.1329 | -

Genes: ERR1203923.contigs.RAST.CDS.1329, ERR1203923.contigs.RAST.CDS.2225, ERR1203923.contigs.RAST.CDS.1323, ERR1203923.contigs.RAST.CDS.2325, ERR1203923.contigs.RAST.CDS.2079, ERR1203923.contigs.RAST.CDS.677, ERR1203923.contigs.RAST.CDS.3934, ERR1203923.contigs.RAST.CDS.2044